Arachidonic acid metabolism in Corynebacterium kroppenstedtii (strain DSM 44385 / CCUG 35717)
Subsystem of Path2Models BMID000000140609, a genome-scale metabolic model of Corynebacterium kroppenstedtii (strain DSM 44385 / CCUG 35717). It holds 3 reactions and 3 genes.
The model assigns no subsystems; reactions are grouped by the KEGG pathway of their KEGG reaction, so a group may be only a fragment of its pathway. Arrows are two-way because the pipeline did not curate directions.

- 15(S)-HPETE(1-) + 2 glutathione ⇌ glutathione disulfide(2-) + H2O + 15(S)-HETE(1-) in the intracellular. Glutathione: 15-HPETE oxidoreductase (EC 1.11.1.9), encoded by CKROP_RS01810.
- 2 glutathione + 5(S)-HPTE ⇌ glutathione disulfide(2-) + H2O + 5-hydroxy-6E,8Z,11Z,14Z-icosatetraenoate in the intracellular. Glutathione: 5-HPETE oxidoreductase (EC 1.11.1.9), encoded by CKROP_RS01810.
- H(+) + an L-amino acid + leukotriene C4 ⇌ 5-L-glutamyl amino acid + leukotriene D4 in the intracellular. (5-Glutamyl)-peptide:amino-acid 5-glutamyltransferase (EC 2.3.2.2), encoded by CKROP_RS06170 or MetaCyc_GI7D_1238_MONOMER.

Genes: CKROP_RS01810, CKROP_RS06170, MetaCyc_GI7D_1238_MONOMER